# Cardiolipin Biosynthesis CL(11:0/a-15:0/i-15:0/16:0) (SMP0612909)

Organism: Rattus norvegicus
Category: Metabolite Pathway / Metabolic
Propagated by homology from SMP0186281

## Description
Cardiolipin (CL) is an important component of the inner mitochondrial membrane where it constitutes about 20% of the total lipid composition. It is essential for the optimal function of numerous enzymes that are involved in mitochondrial energy metabolism (Wikipedia). Cardiolipin biosynthesis occurs mainly in the mitochondria, but there also exists an alternative synthesis route for CDP-diacylglycerol that takes place in the endoplasmic reticulum. This second route may supplement this pathway. All membrane-localized enzymes are coloured dark green in the image. First, dihydroxyacetone phosphate (or glycerone phosphate) from glycolysis is used by the cytosolic enzyme glycerol-3-phosphate dehydrogenase [NAD(+)] to synthesize sn-glycerol 3-phosphate. Second, the mitochondrial outer membrane enzyme glycerol-3-phosphate acyltransferase esterifies an acyl-group to the sn-1 position of sn-glycerol 3-phosphate to form 1-acyl-sn-glycerol 3-phosphate (lysophosphatidic acid or LPA). Third, the enzyme 1-acyl-sn-glycerol-3-phosphate acyltransferase converts LPA into phosphatidic acid (PA or 1,2-diacyl-sn-glycerol 3-phosphate) by esterifying an acyl-group to the sn-2 position of the glycerol backbone. PA is then transferred to the inner mitochondrial membrane to continue cardiolipin synthesis. Fourth, magnesium-dependent phosphatidate cytidylyltransferase catalyzes the conversion of PA into CDP-diacylglycerol. Fifth, CDP-diacylglycerol--glycerol-3-phosphate 3-phosphatidyltransferase synthesizes phosphatidylglycerophosphate (PGP). Sixth, phosphatidylglycerophosphatase and protein-tyrosine phosphatase dephosphorylates PGP to form phosphatidylglycerol (PG). Last, cardiolipin synthase catalyzes the synthesis of cardiolipin by transferring a phosphatidyl group from a second CDP-diacylglycerol to PG. It requires a divalent metal cation cofactor.

## References
PMID 15057822, PMID 22673903, PMID 15489334, PMID 15632090